Organism: Homo sapiens
Category: Metabolic

Description
A triglyceride (TG, triacylglycerol, TAG, or triacylglyceride) is an ester derived from glycerol and three fatty acids. Triglycerides are the main constituents of body fat in humans and other animals, as well as vegetable fat. They are also present in the blood to enable the bidirectional transference of adipose fat and blood glucose from the liver, and are a major component of human skin oils. (Wikipedia) De novo biosynthesis of triglycerides is also known as the phosphatidic acid pathway, and it is mainly associated with the liver and adipose tissue. All membrane-localized enzymes are coloured dark green in the image. First, dihydroxyacetone phosphate (or glycerone phosphate) from glycolysis is used by the cytosolic enzyme glycerol-3-phosphate dehydrogenase [NAD(+)] to synthesize sn-glycerol 3-phosphate. Second, the mitochondrial outer membrane enzyme glycerol-3-phosphate acyltransferase esterifies an acyl-group to the sn-1 position of sn-glycerol 3-phosphate to form 1-acyl-sn-glycerol 3-phosphate (lysophosphatidic acid or LPA). The next three steps are localized to the endoplasmic reticulum membrane. The enzyme 1-acyl-sn-glycerol-3-phosphate acyltransferase converts LPA into phosphatidic acid (1,2-diacyl-sn-glycerol 3-phosphate) by esterifying an acyl-group to the sn-2 position of the glycerol backbone. Next, magnesium-dependent phosphatidate phosphatase catalyzes the conversion of phosphatidic acid into diacylglycerol. Last, the enzyme diacylglycerol O-acyltransferase synthesizes triacylglycerol from diacylglycerol and a fatty acyl-CoA.

Reactions
1. NADH + Dihydroxyacetone phosphate + Hydrogen Ion => NAD + Glycerol 3-phosphate; catalysed by Glycerol-3-phosphate dehydrogenase [NAD(+)], cytoplasmic (GPD1)
2. Anteisoheneicosanoyl-CoA + Glycerol 3-phosphate => Coenzyme A + LPA(a-21:0/0:0); catalysed by Glycerol-3-phosphate acyltransferase 1, mitochondrial (GPAM)
3. Isotridecanoyl-CoA + LPA(a-21:0/0:0) => Coenzyme A + PA(a-21:0/i-13:0); catalysed by 1-acyl-sn-glycerol-3-phosphate acyltransferase alpha (AGPAT1)
4. Water + PA(a-21:0/i-13:0) => DG(a-21:0/i-13:0/0:0) + Phosphate; catalysed by Phosphatidate phosphatase LPIN1 (LPIN1)
5. DG(a-21:0/i-13:0/0:0) + Isooctadecanoyl-CoA => Coenzyme A + TG(a-21:0/i-13:0/i-18:0); catalysed by Diacylglycerol O-acyltransferase 1 (DGAT1)

Linked pathways
Glycolysis via Dihydroxyacetone phosphate

Proteins
Glycerol-3-phosphate acyltransferase 1, mitochondrial (GPAM, Q9HCL2); Glycerol-3-phosphate dehydrogenase [NAD(+)], cytoplasmic (GPD1, P21695); 1-acyl-sn-glycerol-3-phosphate acyltransferase alpha (AGPAT1, Q99943); Diacylglycerol O-acyltransferase 1 (DGAT1, O75907); Phosphatidate phosphatase LPIN1 (LPIN1, Q14693)

Metabolites
Anteisoheneicosanoyl-CoA; Coenzyme A; DG(a-21:0/i-13:0/0:0); Dihydroxyacetone phosphate; Glycerol 3-phosphate; Hydrogen Ion; Isooctadecanoyl-CoA; Isotridecanoyl-CoA; LPA(a-21:0/0:0); NAD; NADH; PA(a-21:0/i-13:0); Phosphate; TG(a-21:0/i-13:0/i-18:0); Water

References
PMID 18238778, PMID 21873652, PMID 16214399, PMID 8944226, PMID 24549054, PMID 7772607, PMID 14702039, PMID 17974005

Pathway: De Novo Triacylglycerol Biosynthesis TG(a-21:0/i-13:0/i-18:0) (SMP0038439, PW039343)